A KEGG organism pathway
Organism: Mycoplasma phocoenae (Prokaryotes > Bacteria > Mycoplasmatota > Mycoplasma)
Projected from a reference pathway through KEGG orthologs, so not all of it need apply to this organism.
Only part of this genome's gene assignments is listed here.

[Reactions]
* 2-Oxoglutarate => Succinyl-CoA. 2-Oxoglutarate + CoA + NAD+ <=> Succinyl-CoA + CO2 + NADH + H+ (R08549, EC 1.2.1.105). Catalysed by dihydrolipoyl dehydrogenase: lpdA (HGG69_02905).
* 2-Oxoadipate => Glutaryl-CoA. 2-Oxoadipate + CoA + NAD+ <=> Glutaryl-CoA + CO2 + NADH + H+ (R01933, EC 1.2.1.-). Catalysed by dihydrolipoyl dehydrogenase: lpdA.
* Pyruvate => Acetyl-CoA. Pyruvate + CoA + NAD+ <=> Acetyl-CoA + CO2 + NADH + H+ (R00209, EC 1.2.1.104). Catalysed by pyruvate dehydrogenase E1 component subunit alpha: pdhA (HGG69_00790); pyruvate dehydrogenase E1 component subunit beta: HGG69_00795; dihydrolipoyl dehydrogenase: lpdA.
* 3-Methyl-2-oxobutanoic acid => 2-Methylpropanoyl-CoA. 3-Methyl-2-oxobutanoic acid + CoA + NAD+ <=> 2-Methylpropanoyl-CoA + CO2 + NADH + H+ (R01210, EC 1.2.1.25). Catalysed by dihydrolipoyl dehydrogenase: lpdA.
* (S)-3-Methyl-2-oxopentanoic acid => (S)-2-Methylbutanoyl-CoA. (S)-3-Methyl-2-oxopentanoic acid + CoA + NAD+ <=> (S)-2-Methylbutanoyl-CoA + CO2 + NADH + H+ (R03171, EC 1.2.1.25). Catalysed by dihydrolipoyl dehydrogenase: lpdA.
* 4-Methyl-2-oxopentanoate => 3-Methylbutanoyl-CoA. 4-Methyl-2-oxopentanoate + CoA + NAD+ <=> 3-Methylbutanoyl-CoA + CO2 + NADH + H+ (R01651, EC 1.2.1.25). Catalysed by dihydrolipoyl dehydrogenase: lpdA.

This pathway is 2-Oxocarboxylic acid metabolism - Mycoplasma phocoenae.
KEGG pathway mphe01210
Class: Pathway map
